# Pantothenate and CoA biosynthesis - Cellvibrio sp. KY-YJ-3
KEGG pathway cek00770
Organism: Cellvibrio sp. KY-YJ-3 (Prokaryotes > Bacteria > other Gammaproteobacteria > Cellvibrio)
The steps and any description are KEGG's general ones. This genome's genes are matched to them by orthology.
Class: Metabolism > Metabolism of cofactors and vitamins

Coenzyme A biosynthesis, pantothenate => CoA (module M00120, complete in this genome)
1. Pantothenate => D-4'-Phosphopantothenate. ATP + Pantothenate <=> ADP + D-4'-Phosphopantothenate (R03018, EC 2.7.1.33). Catalysed by type III pantothenate kinase: D0B88_01030.
2. D-4'-Phosphopantothenate => (R)-4'-Phosphopantothenoyl-L-cysteine. CTP + D-4'-Phosphopantothenate + L-Cysteine <=> CMP + Diphosphate + (R)-4'-Phosphopantothenoyl-L-cysteine (R04231, EC 6.3.2.5). Catalysed by phosphopantothenoylcysteine decarboxylase / phosphopantothenate---cysteine ligase: coaBC (D0B88_03320).
3. (R)-4'-Phosphopantothenoyl-L-cysteine => Pantetheine 4'-phosphate. (R)-4'-Phosphopantothenoyl-L-cysteine <=> Pantetheine 4'-phosphate + CO2 (R03269, EC 4.1.1.36). Catalysed by phosphopantothenoylcysteine decarboxylase / phosphopantothenate---cysteine ligase: coaBC.
4. Pantetheine 4'-phosphate <=> Dephospho-CoA. ATP + Pantetheine 4'-phosphate <=> Diphosphate + Dephospho-CoA (R03035, EC 2.7.7.3). Catalysed by pantetheine-phosphate adenylyltransferase: D0B88_03285.
5. Dephospho-CoA => CoA. ATP + Dephospho-CoA <=> ADP + CoA (R00130, EC 2.7.1.24). Catalysed by dephospho-CoA kinase: D0B88_07835.

Pantothenate biosynthesis, valine/L-aspartate => pantothenate (module M00119, partly present)
1. L-Valine <=> 3-Methyl-2-oxobutanoic acid. L-Valine + 2-Oxoglutarate <=> 3-Methyl-2-oxobutanoic acid + L-Glutamate (R01214, EC 2.6.1.42). Catalysed by branched-chain amino acid aminotransferase: D0B88_02005.
2. 3-Methyl-2-oxobutanoic acid => 2-Dehydropantoate. 5,10-Methylenetetrahydrofolate + 3-Methyl-2-oxobutanoic acid + H2O <=> Tetrahydrofolate + 2-Dehydropantoate (R01226, EC 2.1.2.11). Catalysed by 3-methyl-2-oxobutanoate hydroxymethyltransferase: panB (D0B88_06335).
3. 2-Dehydropantoate <=> (R)-Pantoate. Reaction R02472. No gene is listed for this step.
4. New starting compound: L-Aspartate => beta-Alanine. L-Aspartate <=> beta-Alanine + CO2 (R00489, EC 4.1.1.11). Catalysed by aspartate 1-decarboxylase: D0B88_18130.
5. (R)-Pantoate + beta-Alanine => Pantothenate. ATP + (R)-Pantoate + beta-Alanine <=> AMP + Diphosphate + Pantothenate (R02473, EC 6.3.2.1). Catalysed by pantoate--beta-alanine ligase: D0B88_18135.

Further reactions
Pantetheine 4'-phosphate <=> Dephospho-CoA. Dephospho-CoA + H2O <=> Pantetheine 4'-phosphate + AMP (R03036, EC 3.6.1.9). Catalysed by nucleoside triphosphate diphosphatase: D0B88_16770.
CoA + Apo-[acyl-carrier protein] => Acyl-carrier protein + Adenosine 3',5'-bisphosphate. CoA + Apo-[acyl-carrier protein] <=> Adenosine 3',5'-bisphosphate + Acyl-carrier protein (R01625, EC 2.7.8.-). Catalysed by 4'-phosphopantetheinyl transferase: D0B88_00640.
Pyruvate => (S)-2-Acetolactate. (S)-2-Acetolactate + CO2 <=> 2 Pyruvate (R00226, EC 2.2.1.6). Catalysed by acetolactate synthase I/II/III large subunit: D0B88_11215, D0B88_01120; acetolactate synthase I/III small subunit: D0B88_01115.
(S)-2-Acetolactate => (R)-2,3-Dihydroxy-3-methylbutanoate. (R)-2,3-Dihydroxy-3-methylbutanoate + NADP+ <=> (S)-2-Acetolactate + NADPH + H+ (R04439, EC 1.1.1.86). Catalysed by ketol-acid reductoisomerase: D0B88_01080.
(R)-2,3-Dihydroxy-3-methylbutanoate => 3-Methyl-2-oxobutanoic acid. (R)-2,3-Dihydroxy-3-methylbutanoate <=> 3-Methyl-2-oxobutanoic acid + H2O (R04441, EC 4.2.1.9). Catalysed by dihydroxy-acid dehydratase: D0B88_02050.
Pantetheine => Pantetheine 4'-phosphate. ATP + Pantetheine <=> ADP + Pantetheine 4'-phosphate (R02971, EC 2.7.1.33). Catalysed by type III pantothenate kinase: D0B88_01030.
N-((R)-Pantothenoyl)-L-cysteine => (R)-4'-Phosphopantothenoyl-L-cysteine. ATP + N-((R)-Pantothenoyl)-L-cysteine <=> ADP + (R)-4'-Phosphopantothenoyl-L-cysteine (R04391, EC 2.7.1.33). Catalysed by type III pantothenate kinase: D0B88_01030.

Modules complete in this genome
Valine/isoleucine biosynthesis, pyruvate => valine / 2-oxobutanoate => isoleucine (M00019)
Coenzyme A biosynthesis, pantothenate => CoA (M00120)
